One subsystem of Gut microbiome atlas model msp_0713, a genome-scale metabolic model of [Clostridium] citroniae (metagenomic species pangenome msp_0713): 3 reactions.
The model file names no subsystems; reactions are grouped by the subsystem or pathway that their identifiers have in BiGG, VMH, KEGG or MetaCyc, so a group may be only a fragment of its pathway.

1. myo-Inositol 1-phosphate phosphahydrolase, EC 3.1.3.25
   H2O + Inositol 1-phosphate => Phosphate + H+ + L-Inositol  (cytosol)

2. myo-Inositol 4-phosphate phosphahydrolase, EC 3.1.3.25
   H2O + Inositol 4-phosphate => Phosphate + H+ + L-Inositol  (cytosol)

3. ATP:5-dehydro-2-deoxy-D-gluconate 6-phosphotransferase, EC 2.7.1.92
   ATP + 5-Dehydro-2-deoxy-D-gluconate => ADP + DKHP  (cytosol)

Subsystem: Inositol phosphate metabolism